2775506928_genes (wtscott31/megasphaera-mjr8396c-gem): pyruvate fermentation to butanol I
Organism: an organism or community that the file does not name
52 reactions and 23 genes.

- NADP + Ethanol <=> H+ + NADPH + Acetaldehyde in the cytosol. Ethanol:NADP+ oxidoreductase (EC 1.1.1.2), encoded by 2776381498 or 2776381810 or 2776382851 or 2776382938 or 2776382940 or 2776383206. KEGG R00746; MetaNetX MNXR95726.
- CoA + 3-Oxoadipyl-CoA => Acetyl-CoA + Succinyl-CoA in the cytosol. Succinyl-CoA:acetyl-CoA C-acyltransferase (EC 2.3.1.16, 2.3.1.9), encoded by 2776382512 or 2776382513. KEGG R00829; MetaNetX MNXR94967.
- 2 Acetyl-CoA <=> CoA + Acetoacetyl-CoA in the cytosol. Acetyl-CoA:acetyl-CoA C-acetyltransferase (EC 2.3.1.16, 2.3.1.9), encoded by 2776382512 or 2776382513. KEGG R00238; MetaNetX MNXR95194.
- NAD + (S)-3-Hydroxybutyryl-CoA <=> H+ + NADH + Acetoacetyl-CoA in the cytosol. (S)-3-Hydroxybutanoyl-CoA:NAD+ oxidoreductase (EC 1.1.1.35), encoded by 2776381615. KEGG R01975; MetaNetX MNXR100541.
- Acetyl-CoA + Propionyl-CoA <=> CoA + 2-Methylacetoacetyl-CoA in the cytosol. acetyl-CoA:propanoyl-CoA 2-C-acetyltransferase (EC 2.3.1.16, 2.3.1.9), encoded by 2776382512 or 2776382513. KEGG R00927; MetaNetX MNXR95195.
- Acetyl-CoA + Butyryl-CoA <=> CoA + 3-Oxohexanoyl-CoA in the cytosol. butanoyl-CoA:acetyl-CoA C-butanoyltransferase (EC 2.3.1.16, 2.3.1.9), encoded by 2776382512 or 2776382513. KEGG R01177; MetaNetX MNXR95196.
- NAD + (S)-Hydroxyhexanoyl-CoA <=> H+ + NADH + 3-Oxohexanoyl-CoA in the cytosol. (S)-Hydroxyhexanoyl-CoA:NAD+ oxidoreductase (EC 1.1.1.35), encoded by 2776381615. KEGG R04748; MetaNetX MNXR100543.
- Acetyl-CoA + Octanoyl-CoA <=> CoA + 3-Oxodecanoyl-CoA in the cytosol. Octanoyl-CoA:acetyl-CoA C-acyltransferase (EC 2.3.1.16, 2.3.1.9), encoded by 2776382512 or 2776382513. KEGG R03778; MetaNetX MNXR95198.
- NAD + (S)-Hydroxydecanoyl-CoA <=> H+ + NADH + 3-Oxodecanoyl-CoA in the cytosol. (S)-Hydroxydecanoyl-CoA:NAD+ oxidoreductase (EC 1.1.1.35), encoded by 2776381615. KEGG R04743; MetaNetX MNXR100545.
- Acetyl-CoA + Myristoyl-CoA <=> CoA + 3-Oxopalmitoyl-CoA in the cytosol. myristoyl-CoA:acetylCoA C-myristoyltransferase (EC 2.3.1.16, 2.3.1.9), encoded by 2776382512 or 2776382513. KEGG R03991; MetaNetX MNXR95203.
- NAD + (S)-3-Hydroxyhexadecanoyl-CoA <=> H+ + NADH + 3-Oxopalmitoyl-CoA in the cytosol. (S)-3-Hydroxyhexadecanoyl-CoA:NAD+ oxidoreductase (EC 1.1.1.35), encoded by 2776381615. KEGG R04737; MetaNetX MNXR100548.
- Acetyl-CoA + Decanoyl-CoA <=> CoA + 3-Oxododecanoyl-CoA in the cytosol. Decanoyl-CoA:acetyl-CoA C-acyltransferase (EC 2.3.1.16, 2.3.1.9), encoded by 2776382512 or 2776382513. KEGG R04742; MetaNetX MNXR95200.
- NAD + (S)-3-Hydroxydodecanoyl-CoA <=> H+ + NADH + 3-Oxododecanoyl-CoA in the cytosol. (S)-3-Hydroxydodecanoyl-CoA:NAD+ oxidoreductase (EC 1.1.1.35), encoded by 2776381615. KEGG R04741; MetaNetX MNXR100546.
- Acetyl-CoA + Hexanoyl-CoA <=> CoA + 3-Oxooctanoyl-CoA in the cytosol. Hexanoyl-CoA:acetyl-CoA C-acyltransferase (EC 2.3.1.16, 2.3.1.9), encoded by 2776382512 or 2776382513. KEGG R04747; MetaNetX MNXR109092.
- NAD + (S)-Hydroxyoctanoyl-CoA <=> H+ + NADH + 3-Oxooctanoyl-CoA in the cytosol. (S)-Hydroxyoctanoyl-CoA:NAD+ oxidoreductase (EC 1.1.1.35), encoded by 2776381615. KEGG R04745; MetaNetX MNXR100544.
- CoA + Benzoyl acetyl-CoA <=> H+ + Acetyl-CoA + Benzoyl-CoA in the cytosol. rxn03796 (EC 2.3.1.16, 2.3.1.9), encoded by 2776382512 or 2776382513. KEGG R05506; MetaNetX MNXR109642.
- Acetyl-CoA + Acyl-CoA <=> CoA + 3-Oxoacyl-CoA in the cytosol. Acyl-CoA:acetyl-CoA C-acyltransferase (EC 2.3.1.16, 2.3.1.9), encoded by 2776382512 or 2776382513. KEGG R00391; MetaNetX MNXR100928.
- NAD + (S)-3-Hydroxyacyl-CoA <=> H+ + NADH + 3-Oxoacyl-CoA in the cytosol. (3S)-3-Hydroxyacyl-CoA:NAD+ oxidoreductase (EC 1.1.1.35), encoded by 2776381615. KEGG R01778; MetaNetX MNXR100551.
- H+ + CO2 + Acetyl-CoA + 2 Reducedferredoxin <=> Pyruvate + CoA + 2 Oxidizedferredoxin in the cytosol. pyruvate ferredoxin oxidoreductase (EC 1.2.7.1), encoded by HMPREF3201_00281 or HMPREF3201_00545 or HMPREF3201_01026 or HMPREF3201_02392.
- 2 NADH + Crotonyl-CoA + 2 Oxidizedferredoxin => 2 NAD + Butyryl-CoA + 2 Reducedferredoxin in the cytosol. Butyryl-CoA dehydrogenase (Etf complex) (EC 1.3.1.109), encoded by HMPREF3201_00478 and HMPREF3201_00479 and HMPREF3201_00480.
- NAD + CoA + Butanal <=> H+ + NADH + Butyryl-CoA in the cytosol. butanal:NAD+ oxidoreductase (CoA-acylating) (EC 1.2.1.10), encoded by 2776381499. KEGG R01172; MetaNetX MNXR96320.
- Acetyl-CoA + Lauroyl-CoA <=> CoA + 3-Oxotetradecanoyl-CoA in the cytosol. Lauroyl-CoA:acetyl-CoA C-acyltransferase (EC 2.3.1.16, 2.3.1.9), encoded by 2776382512 or 2776382513. KEGG R03858; MetaNetX MNXR95201.
- H+ + NADH + 3-Oxotetradecanoyl-CoA => NAD + (S)-3-Hydroxytetradecanoyl-CoA in the cytosol. (S)-3-Hydroxytetradecanoyl-CoA:NAD+ oxidoreductase (EC 1.1.1.35), encoded by 2776381615. KEGG R04739; MetaNetX MNXR100547.
- Acetyl-CoA + OPC6-CoA <=> CoA + 3-Oxo-OPC8-CoA in the cytosol. rxn07681 (EC 2.3.1.16, 2.3.1.9), encoded by 2776382512 or 2776382513. KEGG R07891; MetaNetX MNXR111474.
- NAD + 3-Hydroxy-OPC8-CoA <=> H+ + NADH + 3-Oxo-OPC8-CoA in the cytosol. rxn07680 (EC 1.1.1.35), encoded by 2776381615. KEGG R07890; MetaNetX MNXR111473.
- Acetyl-CoA + OPC4-CoA <=> CoA + 3-Oxo-OPC6-CoA in the cytosol. rxn07685 (EC 2.3.1.16, 2.3.1.9), encoded by 2776382512 or 2776382513. KEGG R07895; MetaNetX MNXR111478.
- NAD + 3-Hydroxy-OPC6-CoA <=> H+ + NADH + 3-Oxo-OPC6-CoA in the cytosol. rxn07684 (EC 1.1.1.35), encoded by 2776381615. KEGG R07894; MetaNetX MNXR111477.
- Acetyl-CoA + (+)-7-Isojasmonic acid CoA <=> CoA + 3-Oxo-OPC4-CoA in the cytosol. rxn07689 (EC 2.3.1.16, 2.3.1.9), encoded by 2776382512 or 2776382513. KEGG R07899; MetaNetX MNXR111482.
- NAD + 3-Hydroxy-OPC4-CoA <=> H+ + NADH + 3-Oxo-OPC4-CoA in the cytosol. rxn07688 (EC 1.1.1.35), encoded by 2776381615. KEGG R07898; MetaNetX MNXR111481.
- Acetyl-CoA + (4Z,7Z,10Z,13Z,16Z,19Z)-Docosahexaenoyl-CoA <=> CoA + (6Z,9Z,12Z,15Z,18Z,21Z)-3-Oxotetracosahexa-6,9,12,15,18,21-enoyl-CoA in the cytosol. rxn07727 (EC 2.3.1.16, 2.3.1.9), encoded by 2776382512 or 2776382513. KEGG R07937; MetaNetX MNXR111520.
- Acetyl-CoA + (4Z,7Z,10Z,13Z,16Z)-Docosapentaenoyl-CoA <=> CoA + (6Z,9Z,12Z,15Z,18Z)-3-Oxotetracosapenta-6,9,12,15,18-enoyl-CoA in the cytosol. rxn07743 (EC 2.3.1.16, 2.3.1.9), encoded by 2776382512 or 2776382513. KEGG R07953; MetaNetX MNXR111536.
- CoA + 7-Methyl-3-oxo-6-octenoyl-CoA <=> Acetyl-CoA + 5-Methylhex-4-enoyl-CoA in the cytosol. 7-methyl-3-oxo-6-octenoyl-CoA:acetyl-CoA C-acyltransferase (EC 2.3.1.16, 2.3.1.9), encoded by 2776382512 or 2776382513. KEGG R08091; MetaNetX MNXR111670.
- CoA + 5-Methyl-3-oxo-4-hexenoyl-CoA <=> H+ + Acetyl-CoA + Dimethylacryloyl-CoA in the cytosol. 3-methylcrotonyl-CoA:acetyl-CoA C-acyltransferase (EC 2.3.1.16, 2.3.1.9), encoded by 2776382512 or 2776382513. KEGG R08095; MetaNetX MNXR111674.
- NADP + Glycerol <=> H+ + NADPH + D-Glyceraldehyde in the cytosol. Glycerol:NADP+ oxidoreductase (EC 1.1.1.21), encoded by 2776381394 or 2776381395 or 2776381498 or 2776381810 or 2776382137 or 2776382851 or 2776382938 or 2776382940 or 2776383206 or 2776383433. KEGG R01041; MetaNetX MNXR95711.
- NADPH + Mevaldate => NADP + Mevalonic acid in the cytosol. (R)-Mevalonate:NADP+ oxidoreductase (EC 1.1.1.2), encoded by 2776381498 or 2776381810 or 2776382851 or 2776382938 or 2776382940 or 2776383206. KEGG R02247; MetaNetX MNXR107404.
- NADP + Tryptophol <=> H+ + NADPH + Indoleacetaldehyde in the cytosol. indole-3-ethanol:NADP+ oxidoreductase (EC 1.1.1.2), encoded by 2776381498 or 2776381810 or 2776382851 or 2776382938 or 2776382940 or 2776383206. KEGG R02680; MetaNetX MNXR107662.
- (S)-3-Hydroxybutyryl-CoA <=> H2O + Crotonyl-CoA in the cytosol. (S)-3-Hydroxybutanoyl-CoA hydro-lyase (EC 4.2.1.55), encoded by 2776381616. KEGG R03026; MetaNetX MNXR97883.
- (R)-3-Hydroxybutanoyl-CoA <=> H2O + Crotonyl-CoA in the cytosol. (3R)-3-Hydroxybutanoyl-CoA hydro-lyase (EC 4.2.1.55), encoded by 2776381616. KEGG R03027; MetaNetX MNXR107898.
- H2O + H+ + Crotonyl-CoA <=> 3-Hydroxybutanoyl-CoA in the cytosol. rxn03874 (EC 4.2.1.55), encoded by 2776381616. KEGG R05595; MetaNetX MNXR109706.
- H+ + NADH + Butanal <=> NAD + n-Butanol in the cytosol. rxn02527 (EC 1.1.1.-), encoded by 2776381498 or 2776381810 or 2776382195 or 2776382851 or 2776382938 or 2776382940 or 2776383206. KEGG R03544; MetaNetX MNXR95728.
- H+ + NADPH + Butanal <=> NADP + n-Butanol in the cytosol. rxn02528 (EC 1.1.1.2), encoded by 2776381498 or 2776381810 or 2776382851 or 2776382938 or 2776382940 or 2776383206. KEGG R03545; MetaNetX MNXR95729.
- NAD + 3alpha,7alpha,24-Trihydroxy-5beta-cholestanoyl-CoA <=> H+ + NADH + 3alpha,7alpha-Dihydroxy-5beta-24-oxocholestanoyl-CoA in the cytosol. 3alpha,7alpha,24-trihydroxy-5beta-cholestanoyl-CoA:NAD+ oxidoreductase (EC 1.1.1.35), encoded by 2776381615. KEGG R04810; MetaNetX MNXR109134.
- CoA + 3alpha,7alpha-Dihydroxy-5beta-24-oxocholestanoyl-CoA => Propionyl-CoA + Chenodeoxyglycocholoyl-CoA in the cytosol. acetyl-CoA C-acyltransferase, putative / 3-ketoacyl-CoA thiolase, putative (EC 2.3.1.16, 2.3.1.9), encoded by 2776382512 or 2776382513.
- NAD + 3alpha,7alpha,12alpha,24-Tetrahydroxy-5beta-cholestanoyl-CoA <=> H+ + NADH + 3alpha,7alpha,12alpha-Trihydroxy-5beta-24-oxocholestanoyl-CoA in the cytosol. 3alpha,7alpha,12alpha,24-tetrahydroxy-5beta-cholestanoyl-CoA:NAD+ oxidoreductase (EC 1.1.1.35), encoded by 2776381615. KEGG R04812; MetaNetX MNXR109136.
- NAD + (24R,25R)-3alpha,7alpha,12alpha,24-Tetrahydroxy-5beta-cholestan-26- oyl-CoA <=> H+ + NADH + 3alpha,7alpha,12alpha-Trihydroxy-5beta-24-oxocholestanoyl-CoA in the cytosol. 3alpha,7alpha,12alpha,24-tetrahydroxy-5beta-cholestanoyl-CoA:NAD+ oxidoreductase (EC 1.1.1.35), encoded by 2776381615.
- NADP + 6-Hydroxyhexanoate <=> H+ + NADPH + 6-Oxohexanoate in the cytosol. 6-Hydroxyhexanoate:NADP+ oxidoreductase (EC 1.1.1.2), encoded by 2776381498 or 2776381810 or 2776382851 or 2776382938 or 2776382940 or 2776383206. KEGG R05231; MetaNetX MNXR109407.
- NAD + (Hydroxymethylphenyl)succinyl-CoA <=> H+ + NADH + Benzoylsuccinyl-CoA in the cytosol. (3S)-3-Hydroxyacyl-CoA:NAD+ oxidoreductase (EC 1.1.1.35), encoded by 2776381615. KEGG R05575; MetaNetX MNXR109693.
- H+ + NADH + 3-Oxoadipyl-CoA => NAD + (3S)-3-Hydroxyadipyl-CoA in the cytosol. (S)-3-hydroxyacyl-CoA:NAD+ oxidoreductase (EC 1.1.1.157), encoded by 2776381615. KEGG R06941; MetaNetX MNXR100555.
- NAD + 3-Hydroxy-5-methylhex-4-enoyl-CoA <=> H+ + NADH + 5-Methyl-3-oxo-4-hexenoyl-CoA in the cytosol. 3-hydroxy-5-methylhex-4-enoyl-CoA:NAD+ oxidoreductase (EC 1.1.1.35), encoded by 2776381615. KEGG R08094; MetaNetX MNXR111673.
- NAD + (S)-3-Hydroxyoctadecanoyl-CoA => H+ + NADH + 3-Oxostearoyl-CoA in the cytosol. 3-hydroxyacyl-CoA dehydrogenase (3-oxooctadecanoyl-CoA) (EC 1.1.1.35), encoded by 2776381615.
- CoA + 3-Oxostearoyl-CoA => H+ + Acetyl-CoA + Palmitoyl-CoA in the cytosol. 3-ketoacyl-CoA thiolase (EC 2.3.1.16, 2.3.1.9), encoded by 2776382512 or 2776382513.
- NAD + (2R)-3-hydroxy-2-methylpropanoate <=> H+ + NADH + (2S)-2-methyl-3-oxopropanoate in the cytosol. 3-Hydroxy-2-methylpropanoate:NAD+ oxidoreductase (EC 1.1.1.35), encoded by 2776381615.